A KEGG organism pathway
Organism: Chitinophaga agri (Prokaryotes > Bacteria > Bacteroidota > Chitinophaga)
Derived from the reference map by orthology, which does not show that the pathway is active here.

## Reaction sequence 1
(1) D-Ribulose 5-phosphate => D-Arabinose 5-phosphate. D-Arabinose 5-phosphate <=> D-Ribulose 5-phosphate (R01530, EC 5.3.1.13). Catalysed by arabinose-5-phosphate isomerase: GWR21_19455.
(2) D-Arabinose 5-phosphate => 3-Deoxy-D-manno-octulosonate 8-phosphate. 3-Deoxy-D-manno-octulosonate 8-phosphate + Orthophosphate <=> Phosphoenolpyruvate + D-Arabinose 5-phosphate + H2O (R03254, EC 2.5.1.55). Catalysed by 2-dehydro-3-deoxyphosphooctonate aldolase (KDO 8-P synthase): kdsA (GWR21_25550).
(3) 3-Deoxy-D-manno-octulosonate 8-phosphate => 3-Deoxy-D-manno-octulosonate. 3-Deoxy-D-manno-octulosonate 8-phosphate + H2O <=> 3-Deoxy-D-manno-octulosonate + Orthophosphate (R03350, EC 3.1.3.45). Catalysed by 3-deoxy-D-manno-octulosonate 8-phosphate phosphatase (KDO 8-P phosphatase): GWR21_25190.
(4) 3-Deoxy-D-manno-octulosonate => CMP-3-deoxy-D-manno-octulosonate. CTP + 3-Deoxy-D-manno-octulosonate <=> Diphosphate + CMP-3-deoxy-D-manno-octulosonate (R03351, EC 2.7.7.38). Catalysed by 3-deoxy-manno-octulosonate cytidylyltransferase (CMP-KDO synthetase): kdsB (GWR21_19590).

## Reaction sequence 2
(1) D-Glucose 1-phosphate => dTDP-glucose. dTTP + D-Glucose 1-phosphate <=> Diphosphate + dTDP-glucose (R02328, EC 2.7.7.24). Catalysed by glucose-1-phosphate thymidylyltransferase: GWR21_15830, rfbA (GWR21_16710).
(2) dTDP-glucose => dTDP-4-oxo-6-deoxy-D-glucose. dTDP-glucose <=> dTDP-4-oxo-6-deoxy-D-glucose + H2O (R06513, EC 4.2.1.46). Catalysed by dTDP-glucose 4,6-dehydratase: rfbB (GWR21_23020), GWR21_23025.
(3) dTDP-4-oxo-6-deoxy-D-glucose <=> dTDP-4-dehydro-beta-L-rhamnose (R06514, EC 5.1.3.13). Catalysed by dTDP-4-dehydrorhamnose 3,5-epimerase: rfbC (GWR21_23015).
(4) dTDP-4-dehydro-beta-L-rhamnose => dTDP-L-rhamnose. dTDP-L-rhamnose + NADP+ <=> dTDP-4-dehydro-beta-L-rhamnose + NADPH + H+ (R02777, EC 1.1.1.133). Catalysed by dTDP-4-dehydrorhamnose reductase: rfbD (GWR21_23010), GWR21_26880.

## Reaction sequence 3
(1) UDP-N-acetyl-alpha-D-glucosamine => UDP-2-acetamido-2,6-dideoxy-beta-L-arabino-hexos-4-ulose. UDP-N-acetyl-alpha-D-glucosamine <=> UDP-2-acetamido-2,6-dideoxy-beta-L-arabino-hexos-4-ulose + H2O (R09697, EC 4.2.1.115). Catalysed by UDP-N-acetylglucosamine 4,6-dehydratase: GWR21_01115.
(2) UDP-2-acetamido-2,6-dideoxy-beta-L-arabino-hexos-4-ulose <=> UDP-2-acetamido-2,6-dideoxy-beta-L-lyxo-4-hexulose (R12553, EC 1.1.1.367). Catalysed by UDP-2-acetamido-2,6-beta-L-arabino-hexul-4-ose reductase: GWR21_01125.
(3) UDP-2-acetamido-2,6-dideoxy-beta-L-lyxo-4-hexulose => UDP-2-acetamido-2,6-dideoxy-beta-L-talose. UDP-2-acetamido-2,6-dideoxy-beta-L-lyxo-4-hexulose + NADPH + H+ <=> UDP-2-acetamido-2,6-dideoxy-beta-L-talose + NADP+ (R12552, EC 1.1.1.367). Catalysed by UDP-2-acetamido-2,6-beta-L-arabino-hexul-4-ose reductase: GWR21_01125.
(4) UDP-2-acetamido-2,6-dideoxy-beta-L-talose <=> UDP-N-acetyl-beta-L-fucosamine (R10676, EC 5.1.3.28). Catalysed by UDP-N-acetyl-L-fucosamine synthase: wecB (GWR21_01130).

## Reaction sequence 4
(1) Sedoheptulose 7-phosphate <=> D-glycero-alpha-D-manno-Heptose 7-phosphate (R09769, EC 5.3.1.28). Catalysed by D-sedoheptulose 7-phosphate isomerase: GWR21_07430.
(2) D-glycero-alpha-D-manno-Heptose 7-phosphate => D-glycero-alpha-D-manno-Heptose 1,7-bisphosphate. D-glycero-alpha-D-manno-Heptose 7-phosphate + ATP <=> D-glycero-alpha-D-manno-Heptose 1,7-bisphosphate + ADP (R09770, EC 2.7.1.168). Catalysed by D-glycero-alpha-D-manno-heptose-7-phosphate kinase: GWR21_07425.
(3) D-glycero-alpha-D-manno-Heptose 1,7-bisphosphate => D-glycero-alpha-D-manno-Heptose 1-phosphate. D-glycero-alpha-D-manno-Heptose 1,7-bisphosphate + H2O <=> D-glycero-alpha-D-manno-Heptose 1-phosphate + Orthophosphate (R09771, EC 3.1.3.83). Catalysed by D-glycero-D-manno-heptose 1,7-bisphosphate phosphatase: GWR21_07440, GWR21_30925.
(4) D-glycero-alpha-D-manno-Heptose 1-phosphate => GDP-D-glycero-alpha-D-manno-heptose. D-glycero-alpha-D-manno-Heptose 1-phosphate + GTP <=> GDP-D-glycero-alpha-D-manno-heptose + Diphosphate (R09772, EC 2.7.7.71). Catalysed by D-glycero-alpha-D-manno-heptose 1-phosphate guanylyltransferase: GWR21_07435.

## Reaction sequence 5
(1) D-Fructose 6-phosphate <=> D-Mannose 6-phosphate. D-Mannose 6-phosphate <=> D-Fructose 6-phosphate (R00772, EC 5.3.1.8). Catalysed by mannose-6-phosphate isomerase: manA (GWR21_03550).
(2) D-Mannose 6-phosphate <=> D-Mannose 1-phosphate (R01818, EC 5.4.2.8). Catalysed by phosphomannomutase: glmM (GWR21_24645).
(3) D-Mannose 1-phosphate => GDP-mannose. GTP + D-Mannose 1-phosphate <=> Diphosphate + GDP-mannose (R00885, EC 2.7.7.13). Catalysed by mannose-1-phosphate guanylyltransferase: GWR21_19460, GWR21_27055.

## Reaction sequence 6
(1) alpha-D-Galactose => alpha-D-Galactose 1-phosphate. ATP + alpha-D-Galactose <=> ADP + alpha-D-Galactose 1-phosphate (R01092, EC 2.7.1.6). Catalysed by galactokinase: galK (GWR21_22795).
(2) alpha-D-Galactose 1-phosphate => UDP-alpha-D-galactose. UDP-glucose + alpha-D-Galactose 1-phosphate <=> D-Glucose 1-phosphate + UDP-alpha-D-galactose (R00955, EC 2.7.7.12). Catalysed by UDPglucose--hexose-1-phosphate uridylyltransferase: GWR21_22800.

## Reaction sequence 7
(1) GDP-mannose => GDP-4-dehydro-6-deoxy-D-mannose. GDP-mannose <=> GDP-4-dehydro-6-deoxy-D-mannose + H2O (R00888, EC 4.2.1.47). Catalysed by GDPmannose 4,6-dehydratase: gmd (GWR21_21055), gmd (GWR21_27070).
(2) GDP-4-dehydro-6-deoxy-D-mannose => GDP-L-fucose. GDP-L-fucose + NADP+ <=> GDP-4-dehydro-6-deoxy-D-mannose + NADPH + H+ (R05692, EC 1.1.1.271). Catalysed by GDP-L-fucose synthase: GWR21_21060, GWR21_27060.

## Reaction sequence 8
(1) UDP-glucose <=> UDP-alpha-D-galactose (R00291, EC 5.1.3.2). Catalysed by UDP-glucose 4-epimerase: galE (GWR21_16715).
(2) UDP-alpha-D-galactose <=> UDP-alpha-D-galactofuranose (R00505, EC 5.4.99.9). Catalysed by UDP-galactopyranose mutase: glf (GWR21_20960).

## Reaction sequence 9 (genes listed for only part of it)
(1) Sedoheptulose 7-phosphate <=> D-glycero-beta-D-manno-Heptose 7-phosphate (R05645, EC 5.3.1.28). Catalysed by D-sedoheptulose 7-phosphate isomerase: GWR21_07430.
(2) D-glycero-beta-D-manno-Heptose 7-phosphate => D-glycero-beta-D-manno-Heptose 1,7-bisphosphate. ATP + D-glycero-beta-D-manno-Heptose 7-phosphate <=> ADP + D-glycero-beta-D-manno-Heptose 1,7-bisphosphate (R05646, EC 2.7.1.167). Catalysed by D-beta-D-heptose 7-phosphate kinase / D-beta-D-heptose 1-phosphate adenosyltransferase: rfaE2 (GWR21_30930).
(3) D-glycero-beta-D-manno-Heptose 1,7-bisphosphate => D-glycero-beta-D-manno-Heptose 1-phosphate. D-glycero-beta-D-manno-Heptose 1,7-bisphosphate + H2O <=> D-glycero-beta-D-manno-Heptose 1-phosphate + Orthophosphate (R05647, EC 3.1.3.82). Catalysed by D-glycero-D-manno-heptose 1,7-bisphosphate phosphatase: GWR21_07440, GWR21_30925.
(4) D-glycero-beta-D-manno-Heptose 1-phosphate => ADP-D-glycero-beta-D-manno-heptose. ATP + D-glycero-beta-D-manno-Heptose 1-phosphate <=> Diphosphate + ADP-D-glycero-beta-D-manno-heptose (R05644, EC 2.7.7.70). Catalysed by D-beta-D-heptose 7-phosphate kinase / D-beta-D-heptose 1-phosphate adenosyltransferase: rfaE2.
(5) ADP-D-glycero-beta-D-manno-heptose => ADP-L-glycero-beta-D-manno-heptose. Reaction R05176. No gene is listed for this step.

## Reaction sequence 10 (genes listed for only part of it)
(1) D-Fructose 6-phosphate => D-Glucosamine 6-phosphate. L-Glutamine + D-Fructose 6-phosphate <=> L-Glutamate + D-Glucosamine 6-phosphate (R00768, EC 2.6.1.16). Catalysed by glutamine---fructose-6-phosphate transaminase (isomerizing): glmS (GWR21_25445).
(2) D-Glucosamine 6-phosphate => alpha-D-Glucosamine 1-phosphate. Reaction R02060. No gene is listed for this step.
(3) alpha-D-Glucosamine 1-phosphate => N-Acetyl-alpha-D-glucosamine 1-phosphate. Reaction R05332. No gene is listed for this step.
(4) N-Acetyl-alpha-D-glucosamine 1-phosphate => UDP-N-acetyl-alpha-D-glucosamine. Reaction R00416. No gene is listed for this step.
(5) UDP-N-acetyl-alpha-D-glucosamine => UDP-N-acetyl-3-(1-carboxyvinyl)-D-glucosamine. Phosphoenolpyruvate + UDP-N-acetyl-alpha-D-glucosamine <=> UDP-N-acetyl-3-(1-carboxyvinyl)-D-glucosamine + Orthophosphate (R00660, EC 2.5.1.7). Catalysed by UDP-N-acetylglucosamine 1-carboxyvinyltransferase: murA (GWR21_20640).
(6) UDP-N-acetyl-3-(1-carboxyvinyl)-D-glucosamine => UDP-N-acetylmuramate. UDP-N-acetylmuramate + NAD+ <=> UDP-N-acetyl-3-(1-carboxyvinyl)-D-glucosamine + NADH + H+ (R03191, EC 1.3.1.98). Catalysed by UDP-N-acetylmuramate dehydrogenase: murB (GWR21_12320). Alternatively: UDP-N-acetylmuramate + NADP+ <=> UDP-N-acetyl-3-(1-carboxyvinyl)-D-glucosamine + NADPH + H+ (R03192, EC 1.3.1.98). Catalysed by UDP-N-acetylmuramate dehydrogenase: murB.

## Reaction sequence 11 (genes listed for only part of it)
(1) alpha-D-Glucose => alpha-D-Glucose 6-phosphate. ATP + alpha-D-Glucose <=> ADP + alpha-D-Glucose 6-phosphate (R01786, EC 2.7.1.2). Catalysed by glucokinase: GWR21_12260. Alternatively: Polyphosphate + alpha-D-Glucose <=> Polyphosphate + alpha-D-Glucose 6-phosphate (R02189, EC 2.7.1.63). Catalysed by polyphosphate glucokinase: GWR21_02425.
(2) alpha-D-Glucose 6-phosphate => D-Glucose 1-phosphate. D-Glucose 1-phosphate <=> alpha-D-Glucose 6-phosphate (R00959, EC 5.4.2.2). Catalysed by phosphoglucomutase: GWR21_09595.
(3) D-Glucose 1-phosphate => UDP-glucose. Reaction R00289. No gene is listed for this step.

## Reaction sequence 12 (genes listed for only part of it)
(1) UDP-N-acetyl-alpha-D-glucosamine => UDP-N-acetyl-2-amino-2-deoxy-D-glucuronate. UDP-N-acetyl-alpha-D-glucosamine + 2 NAD+ + H2O <=> UDP-N-acetyl-2-amino-2-deoxy-D-glucuronate + 2 NADH + 2 H+ (R00421, EC 1.1.1.136). Catalysed by UDP-N-acetyl-D-glucosamine/UDP-N-acetyl-D-galactosamine dehydrogenase: GWR21_01195.
(2) UDP-N-acetyl-2-amino-2-deoxy-D-glucuronate <=> UDP-N-acetyl-D-galactosaminuronic acid. Reaction R08706. No gene is listed for this step.
(3) From the substrate of step 1: UDP-N-acetyl-alpha-D-glucosamine <=> UDP-N-acetyl-D-galactosamine. Reaction R00418. No gene is listed for this step.
(4) UDP-N-acetyl-D-galactosamine => UDP-N-acetyl-D-galactosaminuronic acid. UDP-N-acetyl-D-galactosamine + 2 NAD+ + H2O <=> UDP-N-acetyl-D-galactosaminuronic acid + 2 NADH + 2 H+ (R06894, EC 1.1.1.-). Catalysed by UDP-N-acetyl-D-glucosamine/UDP-N-acetyl-D-galactosamine dehydrogenase: GWR21_01195.

## Reaction sequence 13 (genes listed for only part of it)
(1) UDP-N,N'-diacetylbacillosamine => 2,4-Diacetamido-2,4,6-trideoxy-D-mannopyranose. Reaction R10187. No gene is listed for this step.
(2) 2,4-Diacetamido-2,4,6-trideoxy-D-mannopyranose => N,N'-Diacetyllegionaminate. 2,4-Diacetamido-2,4,6-trideoxy-D-mannopyranose + Phosphoenolpyruvate + H2O <=> N,N'-Diacetyllegionaminate + Orthophosphate (R10304, EC 2.5.1.101). Catalysed by N,N'-diacetyllegionaminate synthase: neuB (GWR21_01080), neuB (GWR21_20995).
(3) N,N'-Diacetyllegionaminate => CMP-N,N'-diacetyllegionaminate. CTP + N,N'-Diacetyllegionaminate <=> CMP-N,N'-diacetyllegionaminate + Diphosphate (R10182, EC 2.7.7.82). Catalysed by CMP-N,N'-diacetyllegionaminic acid synthase: GWR21_21010.

## Further reactions
CDP-4-dehydro-6-deoxy-D-glucose => CDP-4-dehydro-3,6-dideoxy-D-glucose. CDP-4-dehydro-3,6-dideoxy-D-glucose + NAD+ + H2O <=> CDP-4-dehydro-6-deoxy-D-glucose + NADH + H+ (R03391, EC 1.17.1.1). Catalysed by CDP-4-dehydro-6-deoxyglucose reductase, E3: GWR21_17700.
CDP-4-dehydro-6-deoxy-D-glucose => CDP-4-dehydro-3,6-dideoxy-D-glucose. CDP-4-dehydro-3,6-dideoxy-D-glucose + NADP+ + H2O <=> CDP-4-dehydro-6-deoxy-D-glucose + NADPH + H+ (R03392, EC 1.17.1.1). Catalysed by CDP-4-dehydro-6-deoxyglucose reductase, E3: GWR21_17700.
UDP-2-acetamido-2-deoxy-alpha-D-ribo-hex-3-uluronate => UDP-2-acetamido-3-amino-2,3-dideoxy-alpha-D-glucuronate. UDP-2-acetamido-2-deoxy-alpha-D-ribo-hex-3-uluronate + L-Glutamate <=> UDP-2-acetamido-3-amino-2,3-dideoxy-alpha-D-glucuronate + 2-Oxoglutarate (R10141, EC 2.6.1.98). Catalysed by UDP-2-acetamido-2-deoxy-ribo-hexuluronate aminotransferase: GWR21_23035.
1,6-Anhydro-N-acetyl-beta-muramate => N-Acetylmuramic acid 6-phosphate. ATP + 1,6-Anhydro-N-acetyl-beta-muramate + H2O <=> ADP + N-Acetylmuramic acid 6-phosphate (R12755, EC 2.7.1.170). Catalysed by anhydro-N-acetylmuramic acid kinase: GWR21_13405, GWR21_21545.
UDP-glucose => UDP-glucuronate. UDP-glucose + H2O + 2 NAD+ <=> UDP-glucuronate + 2 NADH + 2 H+ (R00286, EC 1.1.1.22). Catalysed by UDPglucose 6-dehydrogenase: GWR21_23030, GWR21_27065.
myo-Inositol => D-Glucuronate. myo-Inositol + Oxygen <=> D-Glucuronate + H2O (R01184, EC 1.13.99.1). Catalysed by inositol oxygenase: GWR21_01230.
UDP-N-acetyl-alpha-D-glucosamine <=> UDP-N-acetyl-D-mannosamine (R00420, EC 5.1.3.14). Catalysed by UDP-N-acetylglucosamine 2-epimerase (non-hydrolysing): wecB (GWR21_01330).
D-Glucose 1-phosphate => ADP-glucose. ATP + D-Glucose 1-phosphate <=> Diphosphate + ADP-glucose (R00948, EC 2.7.7.27). Catalysed by glucose-1-phosphate adenylyltransferase: GWR21_01250.
alpha-D-Glucose 6-phosphate <=> D-Fructose 6-phosphate (R13199, EC 5.3.1.9). Catalysed by glucose-6-phosphate isomerase: pgi (GWR21_08065).
UDP-L-arabinose <=> UDP-L-arabinofuranose (R09009, EC 5.4.99.9). Catalysed by UDP-galactopyranose mutase: glf.
D-Fructose => D-Fructose 6-phosphate. ATP + D-Fructose <=> ADP + D-Fructose 6-phosphate (R00760, EC 2.7.1.4). Catalysed by fructokinase: GWR21_18440.

Name of this pathway: Biosynthesis of nucleotide sugars - Chitinophaga agri
KEGG pathway chih01250
Class: Pathway map

## Modules complete in this genome
CMP-KDO biosynthesis, ribulose-5P => CMP-KDO (M00063)
UDP-Gal biosynthesis, Gal => UDP-Gal (M00554)
dTDP-L-Rha biosynthesis, Glc-1P => dTDP-L-Rha (M00793)
UDP-L-FucNAc biosynthesis, UDP-GlcNAc => UDP-L-FucNAc (M00923)
GDP-L-Fuc biosynthesis, GDP-Man => GDP-L-Fuc (M01016)
GDP-DDmanHep biosynthesis, sedoheptulose-7P => GDP-DDmanHep (M01028)
UDP-Galf biosynthesis, UDP-Glc => UDP-Galf (M01004)
GDP-Man biosynthesis, Fru-6P => GDP-Man (M01000)
